EMBL GEMs Sutterella parvirubra YIT 11816: Purine and Pyrimidine Biosynthesis
Organism: Sutterella parvirubra YIT 11816
24 reactions and 19 genes.
The model file names no subsystems; reactions are grouped by the subsystem or pathway that their identifiers have in BiGG, VMH, KEGG or MetaCyc, so a group may be only a fragment of its pathway.

1. Phosphoribosylaminoimidazole carboxylase (mutase rxn), EC 5.4.99.18
   5-amino-1-(5-phospho-D-ribosyl)imidazole-4-carboxylate <=> 5-phosphoribosyl-5-carboxyaminoimidazole  (cytosol)
   Genes: WP_008540844.1 or WP_008543072.1

2. Aspartate carbamoyltransferase, EC 2.1.3.2
   L-Aspartate + Carbamoyl phosphate => N-Carbamoyl-L-aspartate + H+ + Phosphate  (cytosol)
   Genes: WP_050816071.1

3. Dihydroorotase, EC 3.5.2.3
   (S)-Dihydroorotate + H2O <=> N-Carbamoyl-L-aspartate + H+  (cytosol)
   Genes: WP_008540489.1

4. CTP synthase (glutamine), EC 6.3.4.2
   ATP + L-Glutamine + H2O + UTP => ADP + CTP + L-Glutamate + 2 H+ + Phosphate  (cytosol)
   Genes: WP_008542223.1

5. Dihydoorotic acid dehydrogenase (quinone8)
   (S)-Dihydroorotate + Ubiquinone-8 => Orotate + Ubiquinol-8  (cytosol)
   Genes: WP_087943787.1

6. Orotate phosphoribosyltransferase, EC 2.4.2.10
   Orotidine 5'-phosphate + Diphosphate <=> Orotate + 5-Phospho-alpha-D-ribose 1-diphosphate  (cytosol)
   Genes: WP_008540358.1 or WP_008540895.1

7. Glutamine phosphoribosyldiphosphate amidotransferase, EC 2.4.2.14
   L-Glutamine + H2O + 5-Phospho-alpha-D-ribose 1-diphosphate => L-Glutamate + Diphosphate + 5-Phospho-beta-D-ribosylamine  (cytosol)
   Genes: WP_008542369.1

8. Phosphoribosylglycinamide synthase, EC 6.3.4.13
   ATP + Glycine + 5-Phospho-beta-D-ribosylamine <=> ADP + N1-(5-Phospho-D-ribosyl)glycinamide + H+ + Phosphate  (cytosol)
   Genes: WP_008543104.1

9. Phosphoribosylglycinamide formyltransferase, EC 2.1.2.2
   10-Formyltetrahydrofolate + N1-(5-Phospho-D-ribosyl)glycinamide <=> N2-Formyl-N1-(5-phospho-D-ribosyl)glycinamide + H+ + 5,6,7,8-Tetrahydrofolate  (cytosol)
   Genes: WP_008542965.1

10. Phosphoribosylformylglycinamidine synthase, EC 6.3.5.3
   ATP + N2-Formyl-N1-(5-phospho-D-ribosyl)glycinamide + L-Glutamine + H2O => ADP + 2-(Formamido)-N1-(5-phospho-D-ribosyl)acetamidine + L-Glutamate + H+ + Phosphate  (cytosol)
   Genes: WP_008541132.1

11. Phosphoribosylaminoimidazole synthase, EC 6.3.3.1
   ATP + 2-(Formamido)-N1-(5-phospho-D-ribosyl)acetamidine => ADP + 5-amino-1-(5-phospho-D-ribosyl)imidazole + 2 H+ + Phosphate  (cytosol)

12. Phosphoribosylaminoimidazole carboxylase, EC 6.3.4.18
   5-amino-1-(5-phospho-D-ribosyl)imidazole + ATP + Bicarbonate => 5-phosphoribosyl-5-carboxyaminoimidazole + ADP + H+ + Phosphate  (cytosol)
   Genes: WP_008543072.1

13. Phosphoribosylaminoimidazolecarboxamide formyltransferase, EC 2.1.2.3
   10-Formyltetrahydrofolate + 5-Amino-1-(5-Phospho-D-ribosyl)imidazole-4-carboxamide <=> 5-Formamido-1-(5-phospho-D-ribosyl)imidazole-4-carboxamide + 5,6,7,8-Tetrahydrofolate  (cytosol)
   Genes: WP_008543152.1

14. IMP cyclohydrolase, EC 3.5.4.10
   H2O + IMP <=> 5-Formamido-1-(5-phospho-D-ribosyl)imidazole-4-carboxamide  (cytosol)
   Genes: WP_008543152.1

15. Dihydroorotic acid (menaquinone-8)
   (S)-Dihydroorotate + Menaquinone 8 => Menaquinol 8 + Orotate  (cytosol)
   Genes: WP_087943787.1

16. Dihydoorotic acid dehydrogenase  irreversible, EC 1.3.99.11
   (S)-Dihydroorotate + O2 => Hydrogen peroxide + Orotate  (cytosol)
   Genes: WP_087943787.1

17. Orotidine-5'-phosphate decarboxylase, EC 4.1.1.23
   H+ + Orotidine 5'-phosphate => CO2 + UMP  (cytosol)
   Genes: WP_008543258.1

18. Phosphoribosylaminoimidazolesuccinocarboxamide synthase, EC 6.3.2.6
   5-amino-1-(5-phospho-D-ribosyl)imidazole-4-carboxylate + L-Aspartate + ATP => (S)-2-[5-Amino-1-(5-phospho-D-ribosyl)imidazole-4-carboxamido]succinate + ADP + H+ + Phosphate  (cytosol)
   Genes: WP_008540845.1

19. Adenylosuccinate lyase, EC 4.3.2.2
   (S)-2-[5-Amino-1-(5-phospho-D-ribosyl)imidazole-4-carboxamido]succinate <=> 5-Amino-1-(5-Phospho-D-ribosyl)imidazole-4-carboxamide + Fumarate  (cytosol)
   Genes: WP_008543404.1

20. Adenylsuccinate lyase, EC 4.3.2.2
   N6-(1,2-Dicarboxyethyl)-AMP <=> AMP + Fumarate  (cytosol)
   Genes: WP_008543404.1

21. Adenylosuccinate synthase, EC 6.3.4.4
   L-Aspartate + GTP + IMP => N6-(1,2-Dicarboxyethyl)-AMP + GDP + 2 H+ + Phosphate  (cytosol)

22. GMP reductase, EC 1.7.1.7
   GMP + 2 H+ + NADPH => IMP + NADP+ + Ammonium  (cytosol)
   Genes: WP_008540457.1

23. IMP dehydrogenase, EC 1.1.1.205
   H2O + IMP + NAD+ => H+ + NADH + Xanthosine 5'-phosphate  (cytosol)
   Genes: WP_008541150.1

24. GMP synthase, EC 6.3.5.2
   ATP + L-Glutamine + H2O + Xanthosine 5'-phosphate => AMP + L-Glutamate + GMP + 2 H+ + Diphosphate  (cytosol)
   Genes: WP_008541148.1